One subsystem of Aliivibrio_sp_A37_bc81_testmultiplegenomes (TheMEMOLab/SalmonMicrobialGenomeAtlas_SMGA), a genome-scale metabolic model of an organism or community that the file does not name: 18 reactions and 19 genes.

1. aconitase (half-reaction A, Citrate hydro-lyase), EC 4.2.1.3
   Citrate ⇌ cis-Aconitate + H2O  (cytosol)
   Genes: Aliivibrio_sp._A37_bc81__testmultiplegenomes.RAST.CDS.1642

2. aconitase (half-reaction B, Isocitrate hydro-lyase), EC 4.2.1.3
   cis-Aconitate + H2O ⇌ Isocitrate  (cytosol)
   Genes: Aliivibrio_sp._A37_bc81__testmultiplegenomes.RAST.CDS.1642

3. Isocitrate lyase, EC 4.1.3.1
   Isocitrate → glyoxylate + Succinate  (cytosol)
   Genes: Aliivibrio_sp._A37_bc81__testmultiplegenomes.RAST.CDS.1482

4. succinate dehydrogenase, EC 1.3.5.1
   FAD + Succinate ⇌ FADH2 + Fumarate  (cytosol)
   Genes: Aliivibrio_sp._A37_bc81__testmultiplegenomes.RAST.CDS.203 or Aliivibrio_sp._A37_bc81__testmultiplegenomes.RAST.CDS.202 or Aliivibrio_sp._A37_bc81__testmultiplegenomes.RAST.CDS.1820 or Aliivibrio_sp._A37_bc81__testmultiplegenomes.RAST.CDS.1821

5. fumarate reductase
   Fumarate + Menaquinol 8 → Menaquinone 8 + Succinate  (cytosol)
   Genes: Aliivibrio_sp._A37_bc81__testmultiplegenomes.RAST.CDS.203 and Aliivibrio_sp._A37_bc81__testmultiplegenomes.RAST.CDS.202 and Aliivibrio_sp._A37_bc81__testmultiplegenomes.RAST.CDS.1821 and Aliivibrio_sp._A37_bc81__testmultiplegenomes.RAST.CDS.1820

6. succinate dehydrogenase (irreversible)
   Ubiquinone-8 + Succinate → Fumarate + Ubiquinol-8  (cytosol)
   Genes: Aliivibrio_sp._A37_bc81__testmultiplegenomes.RAST.CDS.1818 or (Aliivibrio_sp._A37_bc81__testmultiplegenomes.RAST.CDS.1820 and Aliivibrio_sp._A37_bc81__testmultiplegenomes.RAST.CDS.1821 and Aliivibrio_sp._A37_bc81__testmultiplegenomes.RAST.CDS.203 and Aliivibrio_sp._A37_bc81__testmultiplegenomes.RAST.CDS.202) or Aliivibrio_sp._A37_bc81__testmultiplegenomes.RAST.CDS.205 or Aliivibrio_sp._A37_bc81__testmultiplegenomes.RAST.CDS.204 or Aliivibrio_sp._A37_bc81__testmultiplegenomes.RAST.CDS.1819

7. fumarate reductase, EC 1.3.99.1
   2-Demethylmenaquinol 8 + Fumarate → 2-Demethylmenaquinone 8 + Succinate  (cytosol)
   Genes: Aliivibrio_sp._A37_bc81__testmultiplegenomes.RAST.CDS.1820 and Aliivibrio_sp._A37_bc81__testmultiplegenomes.RAST.CDS.1821 and Aliivibrio_sp._A37_bc81__testmultiplegenomes.RAST.CDS.202 and Aliivibrio_sp._A37_bc81__testmultiplegenomes.RAST.CDS.203

8. succinyl-CoA synthetase (ADP-forming), EC 6.2.1.5
   ATP + CoA + Succinate ⇌ ADP + phosphate + Succinyl-CoA  (cytosol)
   Genes: Aliivibrio_sp._A37_bc81__testmultiplegenomes.RAST.CDS.208 and Aliivibrio_sp._A37_bc81__testmultiplegenomes.RAST.CDS.209

9. succinyl-CoA:enzyme N6-(dihydrolipoyl)lysine S-succinyltransferase, irreversible
   dihydrolipoamide + Succinyl-CoA → S-Succinyldihydrolipoamide + CoA  (cytosol)
   Genes: Aliivibrio_sp._A37_bc81__testmultiplegenomes.RAST.CDS.207

10. 3-Carboxy-1-hydroxypropyl-ThPP:lipoamide
   3-Carboxy-1-hydroxypropyl-ThPP + lipoamide ⇌ S-Succinyldihydrolipoamide + Thiamine diphosphate  (cytosol)
   Genes: Aliivibrio_sp._A37_bc81__testmultiplegenomes.RAST.CDS.206

11. 2-oxoglutarate dehydrogenase
   2-Oxoglutarate + H+ + Thiamine diphosphate → 3-Carboxy-1-hydroxypropyl-ThPP + CO2  (cytosol)
   Genes: Aliivibrio_sp._A37_bc81__testmultiplegenomes.RAST.CDS.206

12. fumarate reductase
   Fumarate + Ubiquinol-8 → Ubiquinone-8 + Succinate  (cytosol)

13. Fumarase, EC 4.2.1.2
   Fumarate + H2O ⇌ L-malate  (cytosol)
   Genes: Aliivibrio_sp._A37_bc81__testmultiplegenomes.RAST.CDS.592

14. Malate Dehydrogenase, EC 1.1.1.299, 1.1.1.37
   L-malate + NAD+ ⇌ H+ + NADH + Oxaloacetate  (cytosol)
   Genes: Aliivibrio_sp._A37_bc81__testmultiplegenomes.RAST.CDS.2325

15. Oxaloacetate synthase, reversible
   Citrate + CoA + H+ ⇌ Acetyl-CoA + H2O + Oxaloacetate  (cytosol)
   Genes: Aliivibrio_sp._A37_bc81__testmultiplegenomes.RAST.CDS.201

16. phosphoenolpyruvate carboxykinase, EC 4.1.1.49
   ATP + Oxaloacetate → ADP + CO2 + Phosphoenolpyruvate  (cytosol)
   Genes: Aliivibrio_sp._A37_bc81__testmultiplegenomes.RAST.CDS.1954

17. malic enzyme (NAD), EC 1.1.1.38, 1.1.1.39
   L-malate + NAD+ → CO2 + NADH + Pyruvate  (cytosol)
   Genes: Aliivibrio_sp._A37_bc81__testmultiplegenomes.RAST.CDS.1033

18. succinate dehyrdogenase
   FADH2 + Ubiquinone-8 ⇌ FAD + Ubiquinol-8  (cytosol)
   Genes: Aliivibrio_sp._A37_bc81__testmultiplegenomes.RAST.CDS.202 or Aliivibrio_sp._A37_bc81__testmultiplegenomes.RAST.CDS.203

Genes: Aliivibrio_sp._A37_bc81__testmultiplegenomes.RAST.CDS.206, Aliivibrio_sp._A37_bc81__testmultiplegenomes.RAST.CDS.1642, Aliivibrio_sp._A37_bc81__testmultiplegenomes.RAST.CDS.203, Aliivibrio_sp._A37_bc81__testmultiplegenomes.RAST.CDS.202, Aliivibrio_sp._A37_bc81__testmultiplegenomes.RAST.CDS.1821, Aliivibrio_sp._A37_bc81__testmultiplegenomes.RAST.CDS.1820, Aliivibrio_sp._A37_bc81__testmultiplegenomes.RAST.CDS.592, Aliivibrio_sp._A37_bc81__testmultiplegenomes.RAST.CDS.1482, Aliivibrio_sp._A37_bc81__testmultiplegenomes.RAST.CDS.2325, Aliivibrio_sp._A37_bc81__testmultiplegenomes.RAST.CDS.1033, Aliivibrio_sp._A37_bc81__testmultiplegenomes.RAST.CDS.201, Aliivibrio_sp._A37_bc81__testmultiplegenomes.RAST.CDS.1954, Aliivibrio_sp._A37_bc81__testmultiplegenomes.RAST.CDS.1818, Aliivibrio_sp._A37_bc81__testmultiplegenomes.RAST.CDS.205, Aliivibrio_sp._A37_bc81__testmultiplegenomes.RAST.CDS.204, Aliivibrio_sp._A37_bc81__testmultiplegenomes.RAST.CDS.1819, Aliivibrio_sp._A37_bc81__testmultiplegenomes.RAST.CDS.208, Aliivibrio_sp._A37_bc81__testmultiplegenomes.RAST.CDS.209, Aliivibrio_sp._A37_bc81__testmultiplegenomes.RAST.CDS.207

Subsystem: Citric acid cycle